A KEGG organism pathway
Organism: Burkholderia mallei 6 (Prokaryotes > Bacteria > Betaproteobacteria > Burkholderia)
Derived from the reference map by orthology, which does not show that the pathway is active here.

Reactions:
  L-Tyrosine => L-Tyrosyl-tRNA(Tyr). ATP + L-Tyrosine + tRNA(Tyr) <=> AMP + Diphosphate + L-Tyrosyl-tRNA(Tyr) (R02918, EC 6.1.1.1). Catalysed by tyrosyl-tRNA synthetase: tyrS (DM78_530).
  L-Alanine => L-Alanyl-tRNA. ATP + L-Alanine + tRNA(Ala) <=> AMP + Diphosphate + L-Alanyl-tRNA (R03038, EC 6.1.1.7). Catalysed by alanyl-tRNA synthetase: alaS (DM78_2171).
  L-Arginine => L-Arginyl-tRNA(Arg). ATP + L-Arginine + tRNA(Arg) <=> AMP + Diphosphate + L-Arginyl-tRNA(Arg) (R03646, EC 6.1.1.19). Catalysed by arginyl-tRNA synthetase: argS (DM78_2833).
  L-Asparaginyl-tRNA(Asn) => L-Aspartyl-tRNA(Asn). L-Asparaginyl-tRNA(Asn) + L-Glutamate + Orthophosphate + ADP <=> L-Aspartyl-tRNA(Asn) + L-Glutamine + ATP + H2O (R04212, EC 6.3.5.6). Catalysed by aspartyl-tRNA(Asn)/glutamyl-tRNA(Gln) amidotransferase subunit A: DM78_1014, gatA (DM78_425); aspartyl-tRNA(Asn)/glutamyl-tRNA(Gln) amidotransferase subunit B: gatB (DM78_424); aspartyl-tRNA(Asn)/glutamyl-tRNA(Gln) amidotransferase subunit C: gatC (DM78_426).
  L-Cysteine => L-Cysteinyl-tRNA(Cys). ATP + L-Cysteine + tRNA(Cys) <=> AMP + Diphosphate + L-Cysteinyl-tRNA(Cys) (R03650, EC 6.1.1.16). Catalysed by cysteinyl-tRNA synthetase: cysS (DM78_1959).
  L-Glutamine => Glutaminyl-tRNA. ATP + L-Glutamine + tRNA(Gln) <=> AMP + Diphosphate + Glutaminyl-tRNA (R03652, EC 6.1.1.18). Catalysed by glutaminyl-tRNA synthetase: glnS (DM78_2174).
  Glutaminyl-tRNA => L-Glutamyl-tRNA(Gln). Glutaminyl-tRNA + L-Glutamate + Orthophosphate + ADP <=> L-Glutamyl-tRNA(Gln) + L-Glutamine + ATP + H2O (R03905, EC 6.3.5.7). Catalysed by aspartyl-tRNA(Asn)/glutamyl-tRNA(Gln) amidotransferase subunit A: DM78_1014, gatA; aspartyl-tRNA(Asn)/glutamyl-tRNA(Gln) amidotransferase subunit B: gatB; aspartyl-tRNA(Asn)/glutamyl-tRNA(Gln) amidotransferase subunit C: gatC.
  Glycine => Glycyl-tRNA(Gly). ATP + Glycine + tRNA(Gly) <=> AMP + Diphosphate + Glycyl-tRNA(Gly) (R03654, EC 6.1.1.14). Catalysed by glycyl-tRNA synthetase alpha chain: glyQ (DM78_372); glycyl-tRNA synthetase beta chain: glyS (DM78_373).
  L-Histidine => L-Histidyl-tRNA(His). ATP + L-Histidine + tRNA(His) <=> AMP + Diphosphate + L-Histidyl-tRNA(His) (R03655, EC 6.1.1.21). Catalysed by histidyl-tRNA synthetase: hisS (DM78_1674).
  L-Isoleucine => L-Isoleucyl-tRNA(Ile). ATP + L-Isoleucine + tRNA(Ile) <=> AMP + Diphosphate + L-Isoleucyl-tRNA(Ile) (R03656, EC 6.1.1.5). Catalysed by isoleucyl-tRNA synthetase: ileS (DM78_2547), ileS (DM78_3679).
  L-Leucine => L-Leucyl-tRNA. ATP + L-Leucine + tRNA(Leu) <=> AMP + Diphosphate + L-Leucyl-tRNA (R03657, EC 6.1.1.4). Catalysed by leucyl-tRNA synthetase: leuS (DM78_627).
  L-Lysine => L-Lysyl-tRNA. ATP + L-Lysine + tRNA(Lys) <=> AMP + Diphosphate + L-Lysyl-tRNA (R03658, EC 6.1.1.6). Catalysed by lysyl-tRNA synthetase, class II: lysS (DM78_1999).
  L-Methionine => L-Methionyl-tRNA. ATP + L-Methionine + tRNA(Met) <=> AMP + Diphosphate + L-Methionyl-tRNA (R03659, EC 6.1.1.10). Catalysed by methionyl-tRNA synthetase: metG (DM78_1287).
  L-Methionyl-tRNA + 10-Formyltetrahydrofolate <=> Tetrahydrofolate + N-Formylmethionyl-tRNA (R03940, EC 2.1.2.9). Catalysed by methionyl-tRNA formyltransferase: DM78_1720, fmt (DM78_444).
  L-Phenylalanine => L-Phenylalanyl-tRNA(Phe). ATP + L-Phenylalanine + tRNA(Phe) <=> AMP + Diphosphate + L-Phenylalanyl-tRNA(Phe) (R03660, EC 6.1.1.20). Catalysed by phenylalanyl-tRNA synthetase alpha chain: pheS (DM78_2091); phenylalanyl-tRNA synthetase beta chain: pheT (DM78_2090).
  L-Proline => L-Prolyl-tRNA(Pro). ATP + L-Proline + tRNA(Pro) <=> AMP + Diphosphate + L-Prolyl-tRNA(Pro) (R03661, EC 6.1.1.15). Catalysed by prolyl-tRNA synthetase: proS (DM78_690).
  L-Serine => L-Seryl-tRNA(Ser). ATP + L-Serine + tRNA(Ser) <=> AMP + Diphosphate + L-Seryl-tRNA(Ser) (R03662, EC 6.1.1.11). Catalysed by seryl-tRNA synthetase: serS (DM78_955).
  L-Threonine => L-Threonyl-tRNA(Thr). ATP + L-Threonine + tRNA(Thr) <=> AMP + Diphosphate + L-Threonyl-tRNA(Thr) (R03663, EC 6.1.1.3). Catalysed by threonyl-tRNA synthetase: thrS (DM78_2095).
  L-Tryptophan => L-Tryptophanyl-tRNA(Trp). ATP + L-Tryptophan + tRNA(Trp) <=> AMP + Diphosphate + L-Tryptophanyl-tRNA(Trp) (R03664, EC 6.1.1.2). Catalysed by tryptophanyl-tRNA synthetase: trpS (DM78_1977), trpS (DM78_4668).
  L-Valine => L-Valyl-tRNA(Val). ATP + L-Valine + tRNA(Val) <=> AMP + Diphosphate + L-Valyl-tRNA(Val) (R03665, EC 6.1.1.9). Catalysed by valyl-tRNA synthetase: valS (DM78_2137).
  L-Aspartate => L-Aspartyl-tRNA(Asp). tRNA(Asp) + L-Aspartate + ATP <=> L-Aspartyl-tRNA(Asp) + Diphosphate + AMP (R05577, EC 6.1.1.12). Catalysed by aspartyl-tRNA synthetase: aspS (DM78_397).
  L-Glutamate => L-Glutamyl-tRNA(Glu). tRNA(Glu) + L-Glutamate + ATP <=> L-Glutamyl-tRNA(Glu) + Diphosphate + AMP (R05578, EC 6.1.1.17). Catalysed by glutamyl-tRNA synthetase: gltX (DM78_1911).
  L-Serine => L-Seryl-tRNA(Sec). ATP + L-Serine + tRNA(Sec) <=> AMP + Diphosphate + L-Seryl-tRNA(Sec) (R08218, EC 6.1.1.11). Catalysed by seryl-tRNA synthetase: serS.
  L-Seryl-tRNA(Sec) => L-Selenocysteinyl-tRNA(Sec). L-Seryl-tRNA(Sec) + Selenophosphoric acid <=> L-Selenocysteinyl-tRNA(Sec) + Orthophosphate (R08219, EC 2.9.1.1). Catalysed by L-seryl-tRNA(Ser) seleniumtransferase: selA (DM78_4186).

Other genes on the map:
  DM78_1910: tRNA-Ala [K14218]
  DM78_211: tRNA-Ala [K14218]
  DM78_2334: tRNA-Ala [K14218]
  DM78_3027: tRNA-Ala [K14218]
  DM78_3605: tRNA-Ala [K14218]
  DM78_3988: tRNA-Ala [K14218]
  DM78_23: tRNA-Arg [K14219]
  DM78_3962: tRNA-Arg [K14219]
  DM78_864: tRNA-Arg [K14219]
  DM78_979: tRNA-Arg [K14219]
  DM78_980: tRNA-Arg [K14219]
  DM78_1103: tRNA-Asn [K14220]
  DM78_1104: tRNA-Asn [K14220]
  DM78_1778: tRNA-Asp [K14221]
  DM78_1908: tRNA-Asp [K14221]
  DM78_1152: tRNA-Cys [K14222]
  DM78_3870: tRNA-Cys [K14222]
  DM78_756: tRNA-Gln [K14223]
  DM78_1909: tRNA-Glu [K14224]
  DM78_1150: tRNA-Gly [K14225]
  DM78_1151: tRNA-Gly [K14225]
  DM78_3106: tRNA-Gly [K14225]
  DM78_913: tRNA-Gly [K14225]
  DM78_1366: tRNA-His [K14226]
  DM78_2335: tRNA-Ile [K14227]
  DM78_3028: tRNA-Ile [K14227]
  DM78_3604: tRNA-Ile [K14227]
  DM78_3989: tRNA-Ile [K14227]
  DM78_1241: tRNA-Leu [K14228]
  DM78_1332: tRNA-Leu [K14228]
  DM78_1334: tRNA-Leu [K14228]
  DM78_1798: tRNA-Leu [K14228]
  DM78_2375: tRNA-Leu [K14228]
  DM78_3188: tRNA-Leu [K14228]
  DM78_2652: tRNA-Lys [K14229]
  DM78_453: tRNA-Lys [K14229]
  DM78_1350: tRNA-Met [K14230]
  DM78_2026: tRNA-Met [K14230]
  DM78_330: tRNA-Met [K14230]
  DM78_4338: tRNA-Met [K14230]
  DM78_437: tRNA-Phe [K14231]
  DM78_1300: tRNA-Pro [K14232]
  DM78_2213: tRNA-Pro [K14232]
  DM78_699: tRNA-Pro [K14232]
  DM78_1954: tRNA-Ser [K14233]
  DM78_4907: tRNA-Ser [K14233]
  DM78_956: tRNA-Ser [K14233]
  DM78_971: tRNA-Ser [K14233]
  DM78_1001: tRNA-Thr [K14234]
  DM78_173: tRNA-Thr [K14234]
  DM78_3105: tRNA-Thr [K14234]
  DM78_3103: tRNA-Trp [K14235]
  DM78_3107: tRNA-Tyr [K14236]
  DM78_1783: tRNA-Val [K14237]
  DM78_2055: tRNA-Val [K14237]
  DM78_2096: tRNA-Val [K14237]

Name of this pathway: Aminoacyl-tRNA biosynthesis - Burkholderia mallei 6
KEGG pathway bmae00970
Class: Genetic Information Processing > Translation
